Phosphonate and phosphinate metabolism in Haemophilus influenzae F3047
Subsystem of Path2Models BMID000000141952, a genome-scale metabolic model of Haemophilus influenzae F3047. It holds 1 reaction and 1 gene.
The model assigns no subsystems; reactions are grouped by the KEGG pathway of their KEGG reaction, so a group may be only a fragment of its pathway. Arrows are two-way because the pipeline did not curate directions.

- H2O + hydrogen phosphonatoacetate(2-) <-> H(+) + acetate + phosphate in the intracellular. Phosphonoacetate phosphonohydrolase (EC 3.11.1.2), encoded by HICON_03310.